Sulfur metabolism in Pasteurella multocida
Subsystem of 747.973 (emmamglass/PATHGENN), a genome-scale metabolic model of Pasteurella multocida. It holds 7 reactions and 12 genes.
The model file names no subsystems; reactions are grouped by the subsystem or pathway that their identifiers have in BiGG, VMH, KEGG or MetaCyc, so a group may be only a fragment of its pathway.
Gene identifiers with a prefix, such as pam:PANA_1376, appear to be sequence matches in KEGG and can belong to other species.

reaction | equation | compartment | EC | gene rule | PMID
alkanesulfonate, reduced-FMN:oxygen oxidoreductase | Alkanesulfonate + FMNH2 + O2 <=> FMN + RCHO + H2O + Sulfite | cytosol | 1.14.14.5 | pam:PANA_1376 | -
thiosulfate:cyanide sulfurtranserase | HCN + H2S2O3 <=> Thiocyanate + H+ + Sulfite | cytosol | 2.8.1.1 | pdag:4362423_01795 or fcl:A4G17_09445 | -
Sulfite oxidase | H2O + O2 + Sulfite => H2O2 + Sulfate + H+ | cytosol | 1.8.3.1 | pter:C2L65_44215 | -
Amp,Sulfite:Acceptor Oxidoreductase (Adenosine-5'-Phosphosulfate-Forming) | FAD + AMP + H+ + Sulfite => APS + FADH2 | cytosol | 1.8.99.2 | - | -
dimethyl sulfide:menaquinone oxidoreductase | Methyl sulfide + H2O + mql7 <=> DMSO + Menaquinol | cytosol | 1.8.5.3 | aio:EXH44_05590 or vaf:D1115_21325 or baci:B1NLA3E_19170 or pdag:4362423_01644 or pdag:4362423_01645 or pdag:4362423_01643 | -
3'-Phospho-5'-Adenylyl Sulfate 3'-Phosphohydrolase | H2O + 3-phosphoadenylylsulfate => Phosphate + APS | cytosol | 3.1.3.7 | pdag:4362423_01731 | -
thiosulfate:6-decylubiquinone oxidoreductase | Decylubiquinone + 2 H2S2O3 <=> Decylubiquinol + Tetrathionate | cytosol | 1.8.5.2 | nag:AArcMg_3529 | -

Genes: pam:PANA_1376, aio:EXH44_05590, vaf:D1115_21325, baci:B1NLA3E_19170, pdag:4362423_01644, pdag:4362423_01645, pdag:4362423_01643, pdag:4362423_01795, fcl:A4G17_09445, pdag:4362423_01731, nag:AArcMg_3529, pter:C2L65_44215